output_pathwaytools_CFT073 (PaulineGHG/aucomana): UDP-N-acetylmuramoyl-pentapeptide biosynthesis III (meso-diaminopimelate containing)
Organism: an organism or community that the file does not name
6 reactions and 7 genes.

1. D-alanine--D-alanine ligase B
   2 D-alanine + ATP → H+ + D-alanyl-D-alanine + phosphate + ADP  (cytosol)
   Genes: (c0110) or (c0487)

2. UDP-N-acetylmuramoyl-L-alanyl-D-glutamyl-meso-2,6-diaminopimelate ligase
   UDP-N-acetyl-α-D-muramoyl-L-alanyl-γ-D-glutamyl-meso-2,6-diaminopimelate + ATP + D-alanyl-D-alanine → H+ + UDP-N-acetyl-α-D-muramoyl-L-alanyl-γ-D-glutamyl-meso-2,6-diaminopimeloyl-D-alanyl-D-alanine + phosphate + ADP  (cytosol)
   Genes: c0104

3. UDP-N-acetylmuramoylalanyl-D-glutamate--2, 6-diaminopimelate ligase
   UDP-N-acetyl-α-D-muramoyl-L-alanyl-D-glutamate + ATP + meso-diaminopimelate → UDP-N-acetyl-α-D-muramoyl-L-alanyl-γ-D-glutamyl-meso-2,6-diaminopimelate + phosphate + ADP + H+  (cytosol)
   Genes: c0103

4. UDP-N-acetylglucosamine 1-carboxyvinyltransferase
   UDP-N-acetyl-α-D-glucosamine + phosphoenolpyruvate → UDP-N-acetyl-α-D-glucosamine-enolpyruvate + phosphate  (cytosol)
   Genes: c3947

5. UDP-N-acetylenolpyruvoylglucosamine reductase
   H+ + NADPH + UDP-N-acetyl-α-D-glucosamine-enolpyruvate → NADP+ + UDP-N-acetyl-α-D-muramate  (cytosol)
   Genes: c4931

6. UDP-N-acetylmuramate--alanine ligase
   L-alanine + ATP + UDP-N-acetyl-α-D-muramate → H+ + UDP-N-acetyl-α-D-muramoyl-L-alanine + phosphate + ADP  (cytosol)
   Genes: c0109

Genes: c0110, c0487, c0109, c0104, c0103, c3947, c4931